One subsystem of 1252 (emmaatlls/git_repository_emma), a genome-scale metabolic model of an organism or community that the file does not name: 3 reactions and 4 genes.
The model file names no subsystems; reactions are grouped by the subsystem or pathway that their identifiers have in BiGG, VMH, KEGG or MetaCyc, so a group may be only a fragment of its pathway.

reaction | equation | compartment | EC | gene rule | PMID
Pyruvate carboxylase | ATP + Bicarbonate + Pyruvate → ADP + H+ + Oxaloacetate + Phosphate | cytosol | 6.4.1.1 | JKJOLH_02045 | -
Pyruvate dehydrogenase (dihydrolipoamide dehydrogenase) reversible | Dihydrolipoamide + NAD+ → H+ + Lipoamide + NADH | cytosol | 1.8.1.4 | JKJOLH_02580 or JKJOLH_03174 | -
Oxoglutarate dehydrogenase (lipoamide) | 2-Oxoglutarate + H+ + Lipoamide ⇌ CO2 + S Succinyldihydrolipoamide | cytosol | 1.2.4.2 | JKJOLH_03171 | -

Genes: JKJOLH_03171, JKJOLH_02045, JKJOLH_02580, JKJOLH_03174

Subsystem: TCA cycle